Exchange and demand reactions in an organism or community that the file does not name
Subsystem of Methylophilus (asaldivar93/cobra), a genome-scale metabolic model of an organism or community that the file does not name. It holds 105 reactions.

Boundary reactions, periplasm, both ways: H2O; CPD-17931.

Boundary reactions, cytosol, both ways: H2O; Acyl carrier protein; 5 Methyltetrahydropteroyltri L glutamate; Tetrahydropteroyltri L glutamate; Guanine34-in-tRNAs; S-Adenosyl-4-methylthio-2-oxobutanoate; Hpr-pi-phospho-L-histidines; Unsulfurated-Sulfur-Acceptors; a; LysW-C-Terminal-L-Glutamate; Cysteine-Desulfurase-L-cysteine; D-alanine-carrier-protein; Oxidized thioredoxin; Sulfur-Carrier-Proteins-ThiI; Thi-S; Fe4S4(+); (S)-2-Hydroxyglutarate.

Boundary reactions, periplasm, leaves the system: Sodium; Acyl carrier protein; Di trans poly cis Undecaprenyl diphosphate.

Boundary reactions, cytosol, leaves the system: Thymidine 5'-(trihydrogen diphosphate), P'-(6-deoxy-beta-L-mannopyranosyl) ester; 2-Acetamido-2-deoxy-D-glucose; 2,4,5,6-pyrimidinetetrol; Ethanolamine; Alcohol; (2R)-(-)-2-hydroxypropylamine; Inorganic triphosphate; Cysteine-Desulfurase-L-cysteine; Glycolaldehyde; Fe4S4(2+); Hydrogen peroxide; Hpr-Histidine; Diphosphate; Phosphate; Nicotinamide adenine dinucleotide; Nicotinamide adenine dinucleotide phosphate.

Boundary reactions, extracellular, leaves the system: L-ALPHA-ALANINE; ARG; ASN; L-ASPARTATE; CYS; GLT; GLN; HIS; GLY; ILE; LEU; LYS; PHE; PRO; SER; THR; TRP; TYR; VAL; RIBOSE-5P; FRUCTOSE-16-DIPHOSPHATE; FRUCTOSE-6P; GAP; CPD-2961; 2-KETO-3-DEOXY-6-P-GLUCONATE; G3P; PHOSPHO-ENOL-PYRUVATE; PYRUVATE; ACETYL-COA; SUC; MAL; FUM; CIT; GLYCERATE; PPI; THIAMINE-PYROPHOSPHATE; RIBOFLAVIN; ADENOSYLCOBALAMIN; Ubiquinols; CO-A; FMN; 10-FORMYL-THF; FAD; GLUTATHIONE; 2-OCTAPRENYLPHENOL; METHYLENE-THF; PYRIDOXAL_PHOSPHATE; S-ADENOSYLMETHIONINE; THF; Menaquinols; PROTOHEME; GDP-MANNOSE; Glycogens; SUCROSE; NITROGEN-MOLECULE; HYDROGEN-MOLECULE; ETOH; PROPIONATE; PROPANE-1-2-DIOL; CPD-10353; BUTANEDIOL; FORMATE; CARBON-DIOXIDE; ACET; CARBON-MONOXIDE; PUTRESCINE; Poly-Hydroxybutyrate.